A KEGG organism pathway
Organism: Naasia aerilata (Prokaryotes > Bacteria > Actinomycetota > Naasia)
The steps and any description are KEGG's general ones. This genome's genes are matched to them by orthology.
Only part of this genome's gene assignments is listed here.

[Reactions]
* Hydrogen sulfide => L-Cysteine. O-Acetyl-L-serine + Hydrogen sulfide <=> L-Cysteine + Acetate (R00897, EC 2.5.1.47). Catalysed by cysteine synthase: GCM126_11230.

The pathway described above: Sulfur cycle - Naasia aerilata
KEGG pathway naei01320
Class: Pathway map

[Modules complete in this genome]
* Cysteine biosynthesis, serine => cysteine (M00021)
